One subsystem of AGORA2 Escherichia coli FRIK1990, a genome-scale metabolic model of Escherichia coli FRIK1990, version 2.01: 3 reactions and 1 gene.

1. 3-fluorocyclohexadiene-cis,cis-1,2-diol-1-carboxylate:NAD+oxidoreductase (decarboxylating)
   3-Fluorocyclohexadiene-cis,cis-1,2-diol-1-carboxylate + NAD+ -> 3-Fluorocatechol + CO2 + NADH  (cytosol)
   Genes: WP_000347633.1

2. 4-fluorocyclohexadiene-cis,cis-1,2-diol-1-carboxylate:NAD+oxidoreductase (decarboxylating)
   4-Fluorocyclohexadiene-cis,cis-1,2-diol-1-carboxylate + NAD+ <-> 4-Fluorocatechol + CO2 + NADH  (cytosol)
   Genes: WP_000347633.1

3. 5-Fluorocyclohexadiene-cis,cis-1,2-diol-1-carboxylate:NAD+oxidoreductase (decarboxylating)
   5-Fluorocyclohexadiene-cis,cis-1,2-diol-1-carboxylate + NAD+ <-> 4-Fluorocatechol + CO2 + NADH  (cytosol)
   Genes: WP_000347633.1

Subsystem: Fluorobenzoate degradation